Sulfur metabolism in Azospirillum thiophilum
Subsystem of KBase model GCF_001305595.1, a genome-scale metabolic model of Azospirillum thiophilum. It holds 3 reactions and 2 genes.
The model file names no subsystems; reactions are grouped by the subsystem or pathway that their identifiers have in BiGG, VMH, KEGG or MetaCyc, so a group may be only a fragment of its pathway.

1. AMP,sulfite:thioredoxin-disulfide oxidoreductase(adenosine-5'-phosphosulfate-forming) (rxn05256_c0), EC 1.8.4.10
   APS + trdrd => AMP + H+ + Sulfite + trdox  (cytosol)
   Genes: AL072_RS00170

2. hydrogen-sulfide:NADP+ oxidoreductase (rxn00623_c0), EC 1.8.1.2, 1.8.2.2
   3 H2O + 3 NADP + H2S <=> 3 NADPH + 3 H+ + Sulfite  (cytosol)
   Genes: AL072_RS00155

3. adenosine 3',5'-bisphosphate,sulfite:oxidized-thioredoxin oxidoreductase (3'-phosphoadenosine-5'-phosphosulfate -forming) (rxn05239_c0), EC 1.8.4.8
   3-phosphoadenylylsulfate + trdrd => Adenosine 3-5-bisphosphate + H+ + Sulfite + trdox  (cytosol)
   Genes: AL072_RS00170

Genes: AL072_RS00170, AL072_RS00155